Polyketide sugar unit biosynthesis in Escherichia coli str. K-12 substr. MDS42
Subsystem of Path2Models BMID000000142390, a genome-scale metabolic model of Escherichia coli str. K-12 substr. MDS42. It holds 2 reactions and 2 genes.
The model assigns no subsystems; reactions are grouped by the KEGG pathway of their KEGG reaction, so a group may be only a fragment of its pathway. Arrows are two-way because the pipeline did not curate directions.

1. dTDPglucose 4,6-hydro-lyase, EC 4.2.1.46
   H2O + dTDP-4-dehydro-6-deoxy-alpha-D-glucose <=> dTDP-alpha-D-glucose  (intracellular)
   Genes: ECMDS42_3226
   KEGG R06513

2. dTTP:alpha-D-glucose-1-phosphate thymidylyltransferase, EC 2.7.7.24, 2.7.7.33
   H(+) + diphosphate(3-) + dTDP-alpha-D-glucose <=> H(+) + dTTP(3-) + alpha-D-glucose 1-phosphate(2-)  (intracellular)
   Genes: ECMDS42_3227
   KEGG R02328

Genes: ECMDS42_3226, ECMDS42_3227